1437007.3 (emmamglass/Bacterial_Pathogens_GENRE_Database): Purine metabolism
Organism: Streptococcus pyogenes STAB902
81 reactions and 91 genes.
The model file names no subsystems; reactions are grouped by the subsystem or pathway that their identifiers have in BiGG, VMH, KEGG or MetaCyc, so a group may be only a fragment of its pathway.
The model names genes by KEGG entries, such as spg:SpyM3_0301. These are probably homologs, not this organism's own genes.

1. 2'-Deoxyguanosine 5'-diphosphate:oxidized-thioredoxin (rxn30429_c), EC 1.17.4.1
   GDP + trdrd ⇌ dGDP + H2O + trdox  (cytosol)
   Genes: spg:SpyM3_0301 or abi:Aboo_1160 or spy:SPy_1378 or jpo:G7058_09485 or spg:SpyM3_1049 or spg:SpyM3_0303

2. Dgdp Phosphotransferase (rxn33383_c), EC 2.7.4.6
   ATP + dGDP ⇌ ADP + dGTP  (cytosol)
   Genes: spj:MGAS2096_Spy0848 or spg:SpyM3_0584

3. 2'-Deoxyguanosine 5'-triphosphate diphosphohydrolase (rxn32974_c), EC 3.6.1.-, 3.6.1.19
   H2O + dGTP → dGMP + PPi + 2 H+  (cytosol)
   Genes: ntr:B0W44_04475 or spg:SpyM3_0263

4. Dgmp Phosphotransferase (rxn32939_c), EC 2.7.4.12, 2.7.4.8
   ATP + H+ + dGMP ⇌ ADP + dGDP  (cytosol)
   Genes: spm:spyM18_1642

5. dATP:pyruvate O2-phosphotransferase (rxn35430_c), EC 2.7.1.40
   Phosphoenolpyruvate + H+ + dGDP ⇌ Pyruvate + dGTP  (cytosol)
   Genes: spg:SpyM3_0912

6. GTP:pyruvate 2-O-phosphotransferase (rxn35442_c), EC 2.7.1.40
   GDP + Phosphoenolpyruvate + H+ ⇌ Pyruvate + GTP  (cytosol)
   Genes: spg:SpyM3_0912

7. dATP:pyruvate 2-O-phosphotransferase (rxn35439_c), EC 2.7.1.40
   Phosphoenolpyruvate + H+ + dADP ⇌ Pyruvate + dATP  (cytosol)
   Genes: spg:SpyM3_0912

8. Dadp Phosphotransferase (rxn31847_c), EC 2.7.4.6
   ATP + dADP ⇌ ADP + dATP  (cytosol)
   Genes: spj:MGAS2096_Spy0848 or spg:SpyM3_0584

9. 2'-Deoxyadenosine 5'-Triphosphate:Oxydized-Thioredoxin 2'-Oxidoreductase (rxn05232_c), EC 1.17.4.2
   ATP + trdrd ⇌ H2O + dATP + trdox  (cytosol)
   Genes: cace:CACET_c36640

10. 2'-Deoxyadenosine 5'-diphosphate:oxidized-thioredoxin (rxn30428_c), EC 1.17.4.1
   ADP + trdrd ⇌ dADP + H2O + trdox  (cytosol)
   Genes: spg:SpyM3_0301 or abi:Aboo_1160 or spy:SPy_1378 or jpo:G7058_09485 or spg:SpyM3_1049 or spg:SpyM3_0303

11. Atp:Damp Phosphotransferase (rxn32473_c), EC 2.7.4.11, 2.7.4.3
   ATP + H+ + dAMP ⇌ ADP + dADP  (cytosol)
   Genes: spg:SpyM3_0061

12. 2'-Deoxyguanosine 5'-Triphosphate:Oxydized-Thioredoxin 2'-Oxidoreductase (rxn05234_c), EC 1.17.4.2
   GTP + trdrd ⇌ H2O + dGTP + trdox  (cytosol)
   Genes: cace:CACET_c36640

13. 2'-Deoxyguanosine 5'-monophosphate phosphohydrolase (rxn32378_c), EC 3.1.3.5
   H2O + dGMP → Phosphate + Deoxyguanosine  (cytosol)
   Genes: bcir:C2I06_22655 or spg:SpyM3_0591 or paee:R70331_06225 or bih:BIP78_1623

14. Deoxyadenosine 5'-Triphosphate:Dna Deoxynucleotidyltransferase (Dna-Directed) (rxn05816_c), EC 2.7.7.7
   PPi → dATP  (cytosol)
   Genes: spg:SpyM3_0002 or spg:SpyM3_1072 or epo:Epro_0972 or spg:SpyM3_1687 or spg:SpyM3_0290 or rrs:RoseRS_1899 or sps:SPs0259 or spg:SpyM3_1038 or mcom:NCTC10178_00410 or kbs:EPA93_43445 or spg:SpyM3_0145 or spg:SpyM3_1608 or spg:SpyM3_0914 or jan:Jann_1683

15. Deoxyguanosine 5'-Triphosphate:Dna Deoxynucleotidyltransferase (Dna-Directed) (rxn05817_c), EC 2.7.7.7
   PPi → dGTP  (cytosol)
   Genes: spg:SpyM3_0002 or spg:SpyM3_1072 or epo:Epro_0972 or spg:SpyM3_1687 or spg:SpyM3_0290 or rrs:RoseRS_1899 or sps:SPs0259 or spg:SpyM3_1038 or mcom:NCTC10178_00410 or kbs:EPA93_43445 or spg:SpyM3_0145 or spg:SpyM3_1608 or spg:SpyM3_0914 or jan:Jann_1683

16. Diphosphate 5-Phospho-Alpha-D-Ribosyltransferase (rxn32386_c), EC 2.4.2.22, 2.4.2.7, 2.4.2.8
   Guanine + PRPP → GMP + PPi + H+  (cytosol)
   Genes: spy:SPy_0927 or spy:SPy_1136 or spz:M5005_Spy0012 or syf:Synpcc7942_2454 or pchi:PC41400_10305

17. Guanylate Kinase (rxn32176_c), EC 2.7.4.8
   ATP + H+ + GMP ⇌ ADP + GDP  (cytosol)
   Genes: spm:spyM18_1642

18. Inosine-5'-Phosphate:Nadp+ Oxidoreductase (Aminating) (rxn00837_c), EC 1.6.6.8, 1.7.1.7
   NADPH + 2 H+ + GMP → NADP + NH3 + IMP  (cytosol)
   Genes: spg:SpyM3_0793

19. IMP dehydrogenase (rxn27944_c), EC 1.1.1.205
   IMP + H2O + NAD ⇌ XMP + NADH + H+  (cytosol)
   Genes: spg:SpyM3_1857 or hwa:HQ_2382A

20. Gmp Synthetase (rxn27919_c), EC 6.3.4.1, 6.3.5.2
   ATP + NH3 + XMP → PPi + AMP + 3 H+ + GMP  (cytosol)
   Genes: spg:SpyM3_0845

21. 5'-AMP nucleotidase (rxn30908_c), EC 3.1.3.5
   H2O + GMP ⇌ Phosphate + Guanosine  (cytosol)
   Genes: bcir:C2I06_22655 or spg:SpyM3_0591 or paee:R70331_06225 or bih:BIP78_1623

22. GMP synthase (rxn38134_c), EC 6.3.5.2
   H2O + ATP + L-Glutamine + XMP → PPi + AMP + L-Glutamate + 3 H+ + GMP  (cytosol)
   Genes: spg:SpyM3_0845

23. Xanthosine 5'-Phosphate Phosphohydrolase (rxn33762_c), EC 3.1.3.5
   H2O + XMP → Phosphate + Xanthosine  (cytosol)
   Genes: bcir:C2I06_22655 or spg:SpyM3_0591 or paee:R70331_06225 or bih:BIP78_1623

24. 5'-AMP nucleotidase (rxn30907_c), EC 3.1.3.5, 3.1.3.99
   H2O + IMP ⇌ Phosphate + Inosine  (cytosol)
   Genes: bcir:C2I06_22655 or spg:SpyM3_0591 or paee:R70331_06225 or bih:BIP78_1623

25. ADENYLOSUCCINATE-SYNTHASE-RXN (rxn27686_c), EC 6.3.4.4
   GTP + L-Aspartate + IMP → Phosphate + GDP + 2 H+ + Adenylosuccinate  (cytosol)
   Genes: spg:SpyM3_0125

26. 6-N-(1,2-dicarboxyethyl)AMP AMP-lyase (rxn27708_c), EC 4.3.2.2
   Adenylosuccinate ⇌ AMP + Fumarate  (cytosol)
   Genes: spg:SpyM3_0030

27. 6-N-(1,2-Dicarboxyethyl)Amp Amp-Lyase (rxn35698_c), EC 4.3.2.2
   SAICAR ⇌ Fumarate + AICAR  (cytosol)
   Genes: spg:SpyM3_0030

28. 10-Formyltetrahydrofolate:5'-phosphoribosyl-5-amino-4- (rxn27692_c), EC 2.1.2.3
   10-Formyltetrahydrofolate + AICAR ⇌ FAICAR + Tetrahydrofolate  (cytosol)
   Genes: spg:SpyM3_0024

29. Phosphoribosylglycinamide Formyltransferase (rxn32750_c), EC 2.1.2.2
   10-Formyltetrahydrofolate + GAR ⇌ H+ + Tetrahydrofolate + N-Formyl-GAR  (cytosol)
   Genes: spm:spyM18_0029

30. Phosphoribosylformylglycinamidine Synthase (rxn32174_c), EC 6.3.5.3
   H2O + ATP + L-Glutamine + N-Formyl-GAR → ADP + Phosphate + L-Glutamate + H+ + 5'-Phosphoribosylformylglycinamidine  (cytosol)
   Genes: sps:SPs0021

31. Phosphoribosylformylglycinamidine Cyclo-Ligase (rxn32851_c), EC 6.3.3.1
   5'-Phosphoribosylformylglycinamidine + ATP ⇌ AIR + ADP + Phosphate + H+  (cytosol)
   Genes: spg:SpyM3_0022 or bpro:PMF13cell1_05378

32. 5-Amino-1-(5-Phospho-D-Ribosyl)Imidazole:Carbon-Dioxide Ligase (Adp-Forming) (rxn05114_c), EC 6.3.4.18
   ATP + H2CO3 + AIR → 5-phosphoribosyl-5-carboxyaminoimidazole + ADP + Phosphate + 2 H+  (cytosol)
   Genes: sps:SPs0029

33. IMP 1,2-hydrolase (decyclizing) (rxn30710_c), EC 2.1.2.3, 3.5.4.10
   FAICAR → H2O + IMP  (cytosol)
   Genes: spg:SpyM3_0024

34. 1-(5'-Phosphoribosyl)-5-Amino-4-Imidazolecarboxamide:Pyrophosphate Phosphoribosyltransferase (rxn03039_c), EC 2.4.2.7
   5-Amino-4-imidazolecarboxyamide + PRPP → AICAR + PPi + H+  (cytosol)
   Genes: spy:SPy_0927 or syf:Synpcc7942_2454

35. 5-carboxyamino-1-(5-phospho-D-ribosyl)imidazole carboxymutase (rxn05115_c), EC 5.4.99.18
   5'-Phosphoribosyl-4-carboxy-5-aminoimidazole → 5-phosphoribosyl-5-carboxyaminoimidazole + H+  (cytosol)
   Genes: spy:SPy_0033

36. AMP polynucleotidylexotransferase (rxn38266_c), EC 2.7.7.19, 2.7.7.48, 2.7.7.6
   PPi → ATP  (cytosol)
   Genes: sps:SPs0077 or spg:SpyM3_0066 or coo:CCU_27490 or spz:M5005_Spy1340 or spy:SPy_1895 or spg:SpyM3_0075

37. Gtp:Rna Guanylyltransferase (Dna-Directed) (rxn05846_c), EC 2.7.7.48, 2.7.7.6
   PPi → GTP  (cytosol)
   Genes: sps:SPs0077 or spg:SpyM3_0066 or coo:CCU_27490 or spz:M5005_Spy1340 or spy:SPy_1895 or spg:SpyM3_0075

38. ATP:IDP phosphotransferase (rxn33573_c), EC 2.7.4.6
   ATP + IDP ⇌ ADP + ITP  (cytosol)
   Genes: spj:MGAS2096_Spy0848 or spg:SpyM3_0584

39. Inosine 5'-triphosphate pyrophosphohydrolase (rxn32148_c), EC 3.6.1.-, 3.6.1.19, 3.6.1.8
   H2O + ITP → PPi + 2 H+ + IMP  (cytosol)
   Genes: ntr:B0W44_04475 or spg:SpyM3_0263

40. ATP:ADP phosphatransferase (rxn14393_c)
   →
   Genes: spj:MGAS2096_Spy0848 or spg:SpyM3_0584 Closed in the default model.

41. Gdp Phosphotransferase (rxn33024_c), EC 2.7.4.6
   ATP + GDP ⇌ ADP + GTP  (cytosol)
   Genes: spj:MGAS2096_Spy0848 or spg:SpyM3_0584

42. Atp:Didp Phosphotransferase (rxn02517_c), EC 2.7.4.6
   dIDP + ATP ⇌ dITP + ADP  (cytosol)
   Genes: spj:MGAS2096_Spy0848 or spg:SpyM3_0584

43. 2'-Deoxyinosine-5'-triphosphate pyrophosphohydrolase (rxn02518_c), EC 3.6.1.-, 3.6.1.19
   H2O + dITP → dIMP + PPi + 2 H+  (cytosol)
   Genes: ntr:B0W44_04475 or spg:SpyM3_0263

44. Deoxyguanosine:orthophosphate ribosyltransferase (rxn01446_c), EC 2.4.2.1, 2.4.2.4
   deoxyribose-1-phosphate + Guanine → Deoxyguanosine + Phosphate  (cytosol)
   Genes: spy:SPy_0892 or spy:SPy_0894

45. Deoxyinosine:orthophosphate ribosyltransferase (rxn01985_c), EC 2.4.2.1, 2.4.2.4
   HYXN + deoxyribose-1-phosphate → Deoxyinosine + Phosphate  (cytosol)
   Genes: spy:SPy_0892 or spy:SPy_0894

46. Sulfate Adenylyltransferase (rxn33490_c), EC 2.7.7.4
   PPi + APS → Sulfate + ATP  (cytosol)
   Genes: gur:Gura_3828 or gao:A2G06_08380 or gdj:Gdia_3126 or bvl:BF3285c1_0489 or fer:FNB15_04195

47. Adenylylsulfate Kinase (rxn27688_c), EC 2.7.1.25
   ATP + APS ⇌ ADP + 3-phosphoadenylylsulfate + H+  (cytosol)
   Genes: gur:Gura_3828 or gdj:Gdia_3126 or bvl:BF3285c1_0489 or fer:FNB15_04195

48. Adenylate Cyclase, Nucleus (rxn35429_c), EC 4.6.1.1
   ATP → cAMP + PPi + H+  (cytosol)
   Genes: lfs:HFV01_26090 or len:LEP3755_10520 or lfs:HFV01_24045 or bof:FQV39_14950 or ter:Tery_3412 or lil:LA_4008 or aba:Acid345_2395

49. Guanylate Cyclase, Nucleus (rxn35443_c), EC 4.6.1.1, 4.6.1.2
   GTP → cGMP + PPi + H+  (cytosol)
   Genes: lfs:HFV01_26090 or len:LEP3755_10520 or lfs:HFV01_24045 or bof:FQV39_14950 or ter:Tery_3412 or lil:LA_4008 or aba:Acid345_2395

50. Gtp Diphosphokinase (rxn33193_c), EC 2.7.6.5
   ATP + GTP ⇌ Guanosine 5'-triphosphate,3'-diphosphate + AMP + 2 H+  (cytosol)
   Genes: sps:SPs1702 or lai:LAC30SC_07970 or stz:SPYALAB49_000705 or spy:SPy_1125

51. Guanosine-5'-Triphosphate,3'-Diphosphate Pyrophosphatase (rxn33412_c), EC 3.6.1.11, 3.6.1.40
   H2O + Guanosine 5'-triphosphate,3'-diphosphate → Phosphate + H+ + Guanosine 3',5'-bis(diphosphate)  (cytosol)
   Genes: tav:G4V39_10830

52. Guanosine-3',5'-bis(diphosphate) 3'-pyrophosphohydrolase (rxn33062_c), EC 3.1.7.2
   Guanosine 3',5'-bis(diphosphate) + H2O → PPi + GDP  (cytosol)
   Genes: sps:SPs1702

53. 3.6.4.9-RXN (rxn38233_c), EC 3.6.1.15, 3.6.1.3, 3.6.1.5
   H2O + ATP → ADP + Phosphate + H+  (cytosol)
   Genes: saf:SULAZ_1426 or salt:AO058_07370 or asan:AWM72_03570 or spg:SpyM3_1491

54. XTP pyrophosphohydrolase (rxn01962_c), EC 3.6.1.-, 3.6.1.19, 3.6.1.66
   XTP + H2O → PPi + 2 H+ + XMP  (cytosol)
   Genes: ntr:B0W44_04475 or spg:SpyM3_0263

55. GTP diphosphohydrolase (diphosphate-forming) (rxn33568_c), EC 3.6.1.19, 3.6.1.8
   H2O + GTP → PPi + 2 H+ + GMP  (cytosol)
   Genes: ntr:B0W44_04475 or spg:SpyM3_0263

56. Xmp:Pyrophosphate Phosphoribosyltransferase (rxn33365_c), EC 2.4.2.22, 2.4.2.8
   PRPP + XAN → PPi + H+ + XMP  (cytosol)
   Genes: spy:SPy_1136 or spz:M5005_Spy0012 or pchi:PC41400_10305

57. ATP:carbamate phosphotransferase (rxn37674_c), EC 2.7.2.2
   ADP + 2 H+ + Carbamoylphosphate → ATP + CO2 + NH3  (cytosol)
   Genes: spg:SpyM3_1191

58. Hypoxanthine Phosphoribosyltransferase (rxn32969_c), EC 2.4.2.8
   PRPP + HYXN → PPi + H+ + IMP  (cytosol)
   Genes: spz:M5005_Spy0012

59. APS:ATP adenylyltransferase (rxn35431_c), EC 2.7.7.53
   ATP + APS → AppppA + Sulfate + H+  (cytosol)
   Genes: cef:CE0265 or erd:G7062_09790

60. ADP:ATP adenylyltransferase (rxn35428_c), EC 2.7.7.53
   ATP + ADP → Phosphate + H+ + AppppA  (cytosol)
   Genes: cef:CE0265 or erd:G7062_09790

61. Adenylokinase (rxn27685_c), EC 2.7.4.3
   ATP + AMP + H+ ⇌ 2 ADP  (cytosol)
   Genes: spg:SpyM3_0061

62. Glutamine Ribosylpyrophosphate 5-Phosphate Amidotransferase (rxn28100_c), EC 2.4.2.14
   H2O + L-Glutamine + PRPP → PPi + L-Glutamate + H+ + 5-Phosphoribosylamine  (cytosol)
   Genes: spg:SpyM3_0021

63. Phosphoribosylglycinamide Synthetase (rxn27916_c), EC 6.3.4.13
   5-Phosphoribosylamine + ATP + Glycine → GAR + ADP + Phosphate + H+  (cytosol)
   Genes: spg:SpyM3_0026

64. Adp-Ribose Pyrophosphatase (rxn28560_c), EC 3.6.1.-, 3.6.1.13, 3.6.1.21
   ADPribose + H2O → AMP + 2 H+ + ribose-5-phosphate  (cytosol)
   Genes: sula:BFU36_10370 or spg:SpyM3_0313

65. 2',3'-Cyclic GMP 3'-nucleotidohydrolase (rxn19339_c), EC 3.1.4.16
   2',3'-Cyclic GMP + H2O ⇌ Gp + H+  (cytosol)
   Genes: bcir:C2I06_22655

66. 3'-nucleotidase (GMP) (rxn17765_c), EC 3.1.3.6
   H2O + Gp → Phosphate + Guanosine  (cytosol)
   Genes: bcir:C2I06_22655

67. 2',3'-Cyclic AMP 3'-nucleotidohydrolase (rxn19338_c), EC 3.1.4.16
   2',3'-Cyclic AMP + H2O ⇌ 3'-AMP + H+  (cytosol)
   Genes: bcir:C2I06_22655

68. 3'-Adenosine monophosphate phosphohydrolase (rxn17763_c), EC 3.1.3.6
   H2O + 3'-AMP → Phosphate + Adenosine  (cytosol)
   Genes: bcir:C2I06_22655

69. Purine Nucleoside Phosphorylase (rxn30188_c), EC 2.4.2.1
   Adenosine + Phosphate ⇌ Adenine + Ribose 1-phosphate  (cytosol)
   Genes: spy:SPy_0892 or spy:SPy_0894

70. ADENPRIBOSYLTRAN-RXN (rxn38024_c), EC 2.4.2.7, 2.4.2.8
   Adenine + PRPP → PPi + AMP + H+  (cytosol)
   Genes: spy:SPy_0927 or spz:M5005_Spy0012 or syf:Synpcc7942_2454

71. Deoxyadenosine:orthophosphate ribosyltransferase (rxn01859_c), EC 2.4.2.1
   Adenine + deoxyribose-1-phosphate → Deoxyadenosine + Phosphate  (cytosol)
   Genes: spy:SPy_0892 or spy:SPy_0894

72. ATP:deoxyadenosine 5'-phosphotransferase (rxn01508_c), EC 2.7.1.76
   ATP + Deoxyadenosine ⇌ dAMP + ADP + H+  (cytosol)
   Genes: ldb:Ldb2196

73. 2'-Deoxyadenosine 5'-monophosphate phosphohydrolase (rxn33474_c), EC 3.1.3.5
   H2O + dAMP → Phosphate + Deoxyadenosine  (cytosol)
   Genes: bcir:C2I06_22655 or spg:SpyM3_0591 or paee:R70331_06225 or bih:BIP78_1623

74. Inosine:Phosphate Alpha-D-Ribosyltransferase (rxn01358_c), EC 2.4.2.1, 2.4.2.15
   HYXN + Ribose 1-phosphate → Inosine + Phosphate  (cytosol)
   Genes: spy:SPy_0892 or spy:SPy_0894

75. Xanthosine:Orthophosphate Ribosyltransferase (rxn33382_c), EC 2.4.2.-, 2.4.2.1
   XAN + Ribose 1-phosphate → Xanthosine + Phosphate  (cytosol)
   Genes: spy:SPy_0892 or spy:SPy_0894

76. Purine Nucleoside Phosphorylase (rxn30189_c), EC 2.4.2.1, 2.4.2.15
   Guanine + Ribose 1-phosphate → Guanosine + Phosphate  (cytosol)
   Genes: spy:SPy_0892 or spy:SPy_0894

77. 5'-Nucleotidase (rxn31973_c), EC 3.1.3.5
   H2O + AMP → Phosphate + Adenosine  (cytosol)
   Genes: bcir:C2I06_22655 or spg:SpyM3_0591 or paee:R70331_06225 or bih:BIP78_1623

78. Phosphoribosylaminoimidazole-Succinocarboxamide Synthetase (rxn37546_c), EC 6.3.2.6
   ATP + L-Aspartate + 5'-Phosphoribosyl-4-carboxy-5-aminoimidazole → ADP + Phosphate + 2 H+ + SAICAR  (cytosol)
   Genes: sps:SPs0020

79. Urate,Nadh:Oxygen Oxidoreductase (5-Hydroxyisourate Forming) (rxn16356_c), EC 1.14.13.113
   Urate + NADH + O2 + H+ → 5-Hydroxyisourate + H2O + NAD  (cytosol)
   Genes: kgy:EHF36_08190

80. Polyribonucleotide:Phosphate Guanylyltransferase (rxn05844_c), EC 2.7.7.8
   Phosphate → GDP  (cytosol)
   Genes: spg:SpyM3_1676 or sdq:SDSE167_0266

81. Polyribonucleotide:Phosphate Adenylyltransferase (rxn05842_c), EC 2.7.7.8
   Phosphate → ADP  (cytosol)
   Genes: spg:SpyM3_1676 or sdq:SDSE167_0266